Murein Biosynthesis in Bacillus timonensis MM10403188
Subsystem of EMBL GEMs Bacillus timonensis MM10403188, a genome-scale metabolic model of Bacillus timonensis MM10403188. It holds 11 reactions and 8 genes.
The model file names no subsystems; reactions are grouped by the subsystem or pathway that their identifiers have in BiGG, VMH, KEGG or MetaCyc, so a group may be only a fragment of its pathway.

1. Murein D,D-carboxypeptidase (murein5p3p) (periplasm), EC 3.4.16.4
   H2O + Two linked disacharide pentapeptide and tripeptide murein units (uncrosslinked, middle of chain) => D-Alanine + Two linked disacharide tetrapeptide and tripeptide murein units (uncrosslinked, middle of chain)  (periplasm)
   Genes: WP_010676486.1 or WP_042341517.1

2. Murein polymerizing transglycosylase
   2 Undecaprenyl-diphospho-N-acetylmuramoyl-(N-acetylglucosamine)-L-ala-D-glu-meso-2,6-diaminopimeloyl-D-ala-D-ala [cytosol] => 2 H+ [cytosol] + 2 Undecaprenyl diphosphate [cytosol] + Two linked disacharide pentapeptide murein units (uncrosslinked, middle of chain) [periplasm]
   Genes: WP_010282678.1 or WP_010677244.1 or WP_026021646.1 or (WP_010676944.1 and WP_026021646.1)

3. Murein crosslinking transpeptidase 1A:(A2pm->D-ala) (periplasm)
   Two linked disacharide pentapeptide murein units (uncrosslinked, middle of chain) => D-Alanine + Two disacharide linked murein units, pentapeptide crosslinked tetrapeptide (A2pm->D-ala) (middle of chain)  (periplasm)
   Genes: WP_010677056.1 or WP_010678131.1 or WP_026021646.1

4. Murein D,D-carboxypeptidase (murein5px4p) (periplasm), EC 3.4.16.4
   H2O + Two disacharide linked murein units, pentapeptide crosslinked tetrapeptide (A2pm->D-ala) (middle of chain) => D-Alanine + Two disacharide linked murein units, tetrapeptide corsslinked tetrapeptide (A2pm->D-ala) (middle of chain)  (periplasm)
   Genes: WP_010676486.1 or WP_042341517.1

5. Murein crosslinking transpeptidase 1B:(A2pm->A2pm) (periplasm)
   Two linked disacharide pentapeptide murein units (uncrosslinked, middle of chain) => D-Alanyl-D-alanine + Two disacharide linked murein units, pentapeptide corsslinked tripeptide (A2pm->A2pm) (middle of chain)  (periplasm)
   Genes: WP_010677056.1 or WP_026021646.1

6. Murein L,D-carboxypeptidase (murein5px3p) (periplasm), EC 3.4.17.13
   H2O + Two disacharide linked murein units, pentapeptide corsslinked tripeptide (A2pm->A2pm) (middle of chain) => D-Alanyl-D-alanine + Two disacharide linked murein units, tripeptide crosslinked tripeptide (A2pm->A2pm) (middle of chain)  (periplasm)

7. Murein D,D-carboxypeptidase (murein5p5p) (periplasm), EC 3.4.16.4
   H2O + Two linked disacharide pentapeptide murein units (uncrosslinked, middle of chain) => D-Alanine + Two linked disacharide pentapeptide and tetrapeptide murein units (uncrosslinked, middle of chain)  (periplasm)
   Genes: WP_010676486.1 or WP_042341517.1

8. Murein D,D-carboxypeptidase (murein5p4p) (periplasm), EC 3.4.16.4
   H2O + Two linked disacharide pentapeptide and tetrapeptide murein units (uncrosslinked, middle of chain) => D-Alanine + Two linked disacharide tetrapeptide murein units (uncrosslinked, middle of chain)  (periplasm)
   Genes: WP_010676486.1 or WP_042341517.1

9. Murein polymerizing transglycosylase 2 (three linked units)
   Undecaprenyl-diphospho-N-acetylmuramoyl-(N-acetylglucosamine)-L-ala-D-glu-meso-2,6-diaminopimeloyl-D-ala-D-ala [cytosol] + Two linked disacharide pentapeptide murein units (uncrosslinked, middle of chain) [periplasm] => H+ [cytosol] + Undecaprenyl diphosphate [cytosol] + Three linked disacharide pentapeptide murein units (uncrosslinked, middle of chain) [periplasm]
   Genes: WP_026021646.1 or (WP_010676944.1 and WP_026021646.1)

10. Murein crosslinking transpeptidase 1A:(A2pm->D-ala) (periplasm)
   Three linked disacharide pentapeptide murein units (uncrosslinked, middle of chain) => 2 D-Alanine + Three disacharide linked murein units (pentapeptide crosslinked tetrapeptide (A2pm->D-ala) tetrapeptide corsslinked tetrapeptide (A2pm->D-ala)) (middle of chain)  (periplasm)
   Genes: WP_010677056.1 or WP_010678131.1 or WP_026021646.1

11. Murein D,D-carboxypeptidase (murein5px4px4p) (periplasm), EC 3.4.16.4
   H2O + Three disacharide linked murein units (pentapeptide crosslinked tetrapeptide (A2pm->D-ala) tetrapeptide corsslinked tetrapeptide (A2pm->D-ala)) (middle of chain) => D-Alanine + Three disacharide linked murein units (tetrapeptide crosslinked tetrapeptide (A2pm->D-ala) & tetrapeptide corsslinked tetrapeptide (A2pm->D-ala)) (middle of chain)  (periplasm)
   Genes: WP_010676486.1 or WP_042341517.1

Genes: WP_010677056.1, WP_010678131.1, WP_026021646.1, WP_010676486.1, WP_042341517.1, WP_010282678.1, WP_010677244.1, WP_010676944.1